Transport, Outer Membrane Porin in an organism or community that the file does not name
Subsystem of bin_4_operams (gzampieri/coco_paper), a genome-scale metabolic model of an organism or community that the file does not name. It holds 32 reactions and 1 gene.
The model file names no subsystems; reactions are grouped by the subsystem or pathway that their identifiers have in BiGG, VMH, KEGG or MetaCyc, so a group may be only a fragment of its pathway.

1. 3 hydroxyphenylacetic acid transport via diffusion extracellular to periplasm
   3 Hydroxyphenylacetic acid [extracellular space] <=> 3 Hydroxyphenylacetic acid [periplasm]
   Genes: bin_4_operams__1_16

2. Adenine transport via diffusion (extracellular to periplasm)
   Adenine [extracellular space] <=> Adenine [periplasm]

3. GlcNAc-anhMurNAc transport via diffusion (extracellular to periplasm)
   N-Acetyl-D-glucosamine(anhydrous)N-Acetylmuramic acid [extracellular space] <=> N-Acetyl-D-glucosamine(anhydrous)N-Acetylmuramic acid [periplasm]

4. L-arginine transport via diffusion (extracellular to periplasm)
   L-Arginine [extracellular space] <=> L-Arginine [periplasm]

5. L-aspartate transport via diffusion (extracellular to periplasm)
   L-Aspartate [extracellular space] <=> L-Aspartate [periplasm]

6. L-Cysteinylglycine transport via diffusion (extracellular to periplasm)
   Cys-Gly [extracellular space] <=> Cys-Gly [periplasm]

7. L-cysteine transport via diffusion (extracellular to periplasm)
   L-Cysteine [extracellular space] <=> L-Cysteine [periplasm]

8. D-arabinose transport via diffusion (extracellular to periplasm)
   D Arabinose [extracellular space] <=> D Arabinose [periplasm]
   Genes: bin_4_operams__1_16

9. Glycero-3-phosphocholine transport via diffusion (extracellular to periplasm)
   Sn-Glycero-3-phosphocholine [extracellular space] <=> Sn-Glycero-3-phosphocholine [periplasm]

10. Glycero-3-phosphoethanolamine transport via diffusion (extracellular to periplasm)
   Sn-Glycero-3-phosphoethanolamine [extracellular space] <=> Sn-Glycero-3-phosphoethanolamine [periplasm]

11. Glycerophoglycerol transport via diffusion (extracellular to periplasm)
   Glycerophosphoglycerol [extracellular space] <=> Glycerophosphoglycerol [periplasm]

12. L-glutamine transport via diffusion (extracellular to periplasm)
   L-Glutamine [extracellular space] <=> L-Glutamine [periplasm]

13. L-glutamate transport via diffusion (extracellular to periplasm)
   L-Glutamate [extracellular space] <=> L-Glutamate [periplasm]

14. H2O transport via diffusion (extracellular to periplasm)
   H2O [extracellular space] <=> H2O [periplasm]
   Genes: none (spontaneous)

15. H2s transport via diffusion (extracellular to periplasm)
   Hydrogen sulfide [extracellular space] <=> Hydrogen sulfide [periplasm]

16. L-histidine transport via diffusion (extracellular to periplasm)
   L-Histidine [extracellular space] <=> L-Histidine [periplasm]

17. L-isoleucine transport via diffusion (extracellular to periplasm)
   L-Isoleucine [extracellular space] <=> L-Isoleucine [periplasm]

18. Potassium transport via diffusion (extracellular to periplasm)
   Potassium [extracellular space] <=> Potassium [periplasm]

19. L-leucine transport via diffusion (extracellular to periplasm)
   L-Leucine [extracellular space] <=> L-Leucine [periplasm]

20. L-lysine transport via diffusion (extracellular to periplasm)
   L-Lysine [extracellular space] <=> L-Lysine [periplasm]

21. Magnesium (Mg+2) transport via diffusion (extracellular to periplasm)
   Magnesium [extracellular space] <=> Magnesium [periplasm]

22. Nitrious oxide transport via diffusion (extracellular to periplasm)
   Nitrous oxide [extracellular space] <=> Nitrous oxide [periplasm]

23. Ammonia transport via diffusion (extracellular to periplasm)
   Ammonium [extracellular space] <=> Ammonium [periplasm]
   Genes: none (spontaneous)

24. Nitrite transport via diffusion (extracellular to periplasm)
   Nitrite [extracellular space] <=> Nitrite [periplasm]

25. Ornithine transport via diffusion (extracellular to periplasm)
   Ornithine [extracellular space] <=> Ornithine [periplasm]

26. L-proline transport via diffusion (extracellular to periplasm)
   L-Proline [extracellular space] <=> L-Proline [periplasm]

27. Putrescine transport via diffusion (extracellular to periplasm)
   Putrescine [extracellular space] <=> Putrescine [periplasm]

28. Ribose transport via diffusion (extracellular to periplasm)
   D-Ribose [extracellular space] <=> D-Ribose [periplasm]

29. L-serine transport via diffusion (extracellular to periplasm)
   L-Serine [extracellular space] <=> L-Serine [periplasm]

30. L-valine transport via diffusion (extracellular to periplasm)
   L-Valine [extracellular space] <=> L-Valine [periplasm]

31. D-xylose transport via diffusion (extracellular to periplasm)
   D-Xylose [extracellular space] <=> D-Xylose [periplasm]

32. Zinc (Zn+2) transport via diffusion (extracellular to periplasm)
   Zinc [extracellular space] <=> Zinc [periplasm]